One subsystem of Path2Models BMID000000140627, a genome-scale metabolic model of Buchnera aphidicola str. Ua (Uroleucon ambrosiae): 21 reactions and 15 genes.
The model assigns no subsystems; reactions are grouped by the KEGG pathway of their KEGG reaction, so a group may be only a fragment of its pathway. Arrows are two-way because the pipeline did not curate directions.

- (6R)-5,10-methylenetetrahydrofolate + dUMP <=> dTMP + dihydrofolate(2-) in the intracellular. 5,10-Methylenetetrahydrofolate:dUMP C-methyltransferase (EC 2.1.1.45), encoded by BUAMB_415 or MetaCyc_BU440_MONOMER. KEGG R02101.
- H(+) + NADH(2-) + dihydrofolate(2-) <=> (6S)-5,6,7,8-tetrahydrofolate + NAD(+) in the intracellular. 5,6,7,8-tetrahydrofolate:NAD+ oxidoreductase (EC 1.5.1.3), encoded by BUAMB_131. KEGG R00936.
- H(+) + NADH(2-) + folate <=> dihydrofolate(2-) + NAD(+) in the intracellular. dihydrofolate:NAD+ oxidoreductase (EC 1.5.1.3), encoded by BUAMB_131. KEGG R02235.
- H(+) + dihydrofolate(2-) + NADPH <=> NADP(+) + (6S)-5,6,7,8-tetrahydrofolate in the intracellular. 5,6,7,8-tetrahydrofolate:NADP+ oxidoreductase (EC 1.5.1.3), encoded by BUAMB_131 or MetaCyc_BU143_MONOMER. KEGG R00939.
- H(+) + NADPH + folate <=> dihydrofolate(2-) + NADP(+) in the intracellular. dihydrofolate:NADP+ oxidoreductase (EC 1.5.1.3), encoded by BUAMB_131. KEGG R02236.
- H(+) + (6R)-5,10-methylenetetrahydrofolate + NADPH <=> 5-methyltetrahydrofolate(2-) + NADP(+) in the intracellular. 5-methyltetrahydrofolate:NADP+ oxidoreductase (EC 1.5.1.20, 1.7.99.5), encoded by BUAMB_045. KEGG R01224.
- H(+) + NADH(2-) + (6R)-5,10-methylenetetrahydrofolate <=> 5-methyltetrahydrofolate(2-) + NAD(+) in the intracellular. 5-methyltetrahydrofolate:NAD+ oxidoreductase (EC 1.5.1.20), encoded by BUAMB_045 or MetaCyc_BU046_MONOMER. KEGG R07168.
- L-methionine zwitterion + (6S)-5,6,7,8-tetrahydrofolate <=> homocysteine zwitterion + 5-methyltetrahydrofolate(2-) in the intracellular. 5-Methyltetrahydrofolate:L-homocysteine S-methyltransferase (EC 2.1.1.13, 2.1.1.14), encoded by BUAMB_029 or MetaCyc_BU030_MONOMER. KEGG R00946.
- 2 H(+) + 2 reduced ferredoxin + (6R)-5,10-methylenetetrahydrofolate <=> 2 oxidized ferredoxin + 5-methyltetrahydrofolate(2-) in the intracellular. 5-methyltetrahydrofolate:ferredoxin oxidoreductase (EC 1.5.7.1), encoded by BUAMB_045. KEGG R01217.
- 2 H(+) + 2 NADH(2-) + folate <=> (6S)-5,6,7,8-tetrahydrofolate + 2 NAD(+) in the intracellular. 5,6,7,8-tetrahydrofolate:NAD+ oxidoreductase (EC 1.5.1.3), encoded by BUAMB_131. KEGG R00937.
- (6R)-5,10-methylenetetrahydrofolate + NAD(+) <=> NADH(2-) + (6R)-5,10-methenyltetrahydrofolate in the intracellular. 5,10-methylenetetrahydrofolate:NAD+ oxidoreductase (EC 1.5.1.15, 1.5.1.5), encoded by BUAMB_461. KEGG R01218.
- H2O + (6R)-5,10-methenyltetrahydrofolate <=> H(+) + 10-formyltetrahydrofolate(2-) in the intracellular. 5,10-Methenyltetrahydrofolate 5-hydrolase (decyclizing) (EC 3.5.4.9, 6.3.4.3), encoded by BUAMB_461 or MetaCyc_BU486_MONOMER. KEGG R01655.
- 10-formyltetrahydrofolate(2-) + 5-amino-1-(5-phospho-D-ribosyl)imidazole-4-carboxamide(2-) <=> 5-formamido-1-(5-phospho-D-ribosyl)imidazole-4-carboxamide(2-) + (6S)-5,6,7,8-tetrahydrofolate in the intracellular. 10-Formyltetrahydrofolate:5'-phosphoribosyl-5-amino-4-imidazolecarboxamide formyltransferase (EC 2.1.2.3), encoded by BUAMB_030 or MetaCyc_BU031_MONOMER. KEGG R04560.
- (6R)-5,10-methylenetetrahydrofolate + H2O + glycine <=> L-serine + (6S)-5,6,7,8-tetrahydrofolate in the intracellular. 5,10-Methylenetetrahydrofolate:glycine hydroxymethyltransferase (EC 2.1.2.1), encoded by BUAMB_270 or MetaCyc_BU289_MONOMER. KEGG R00945.
- (6S)-5,6,7,8-tetrahydrofolate + N-formylmethionyl-tRNA(fMet) <=> 10-formyltetrahydrofolate(2-) + Met-tRNA(Met) in the intracellular. 10-Formyltetrahydrofolate:L-methionyl-tRNA N-formyltransferase (EC 2.1.2.9), encoded by BUAMB_472. KEGG R03940.
- ATP + formate + (6S)-5,6,7,8-tetrahydrofolate <=> 10-formyltetrahydrofolate(2-) + ADP + phosphate in the intracellular. Formate:tetrahydrofolate ligase (ADP-forming) (EC 3.5.4.9, 6.3.4.3), encoded by BUAMB_030. KEGG R00943.
- H(+) + N(2)-formyl-N(1)-(5-phospho-D-ribosyl)glycinamide(2-) + (6S)-5,6,7,8-tetrahydrofolate <=> 10-formyltetrahydrofolate(2-) + N(1)-(5-phospho-D-ribosyl)glycinamide(1-) in the intracellular. 10-Formyltetrahydrofolate:5'-phosphoribosylglycinamide formyltransferase (EC 2.1.2.2), encoded by BUAMB_030. KEGG R04325.
- 2 H(+) + 2 NADPH + folate <=> 2 NADP(+) + (6S)-5,6,7,8-tetrahydrofolate in the intracellular. 5,6,7,8-tetrahydrofolate:NADP+ oxidoreductase (EC 1.5.1.3), encoded by BUAMB_131. KEGG R00940.
- (6R)-5,10-methylenetetrahydrofolate + NADP(+) <=> (6R)-5,10-methenyltetrahydrofolate + NADPH in the intracellular. 5,10-methylenetetrahydrofolate:NADP+ oxidoreductase (EC 1.5.1.5), encoded by BUAMB_461 or MetaCyc_BU486_MONOMER. KEGG R01220.
- D-alanine zwitterion + (6R)-5,10-methylenetetrahydrofolate + H2O <=> 2-methylserine zwitterion + (6S)-5,6,7,8-tetrahydrofolate in the intracellular. 5,10-Methylenetetrahydrofolate:D-alanine 2-hydroxymethyltransferase (EC 2.1.2.7), encoded by BUAMB_270. KEGG R01225.
- NH4(+) + dihydrolipoylprotein + (6R)-5,10-methylenetetrahydrofolate <=> (6S)-5,6,7,8-tetrahydrofolate + S(8)-aminomethyldihydrolipoylprotein in the intracellular. S-aminomethyldihydrolipoylprotein:(6S)-tetrahydrofolate aminomethyltransferase (ammonia-forming) (EC 2.1.2.10), encoded by BUAMB_270. KEGG R04125.

Genes: BUAMB_030, MetaCyc_BU031_MONOMER, BUAMB_415, MetaCyc_BU440_MONOMER, BUAMB_270, MetaCyc_BU289_MONOMER, BUAMB_131, MetaCyc_BU143_MONOMER, BUAMB_045, MetaCyc_BU046_MONOMER, BUAMB_461, MetaCyc_BU486_MONOMER, BUAMB_472, BUAMB_029, MetaCyc_BU030_MONOMER

Subsystem: One carbon pool by folate